Transport in Homo sapiens (part 37 of 39)
Subsystem of ecHuman-integrated (HanhanXioyoge/ECOMAP), a genome-scale metabolic model of Homo sapiens. It holds 8982 reactions and 651 genes.
The model file names no subsystems; reactions are grouped by the subsystem or pathway that their identifiers have in BiGG, VMH, KEGG or MetaCyc, so a group may be only a fragment of its pathway.

8512. Transport of TrpTyrGln, Extracellular
   H+ [extracellular] + Tryptophanyl-Tyrosyl-Glutamine [extracellular] → H+ [cytosol] + Tryptophanyl-Tyrosyl-Glutamine [cytosol]
   Genes: SLC15A1

8513. Transport of TrpTyrGln, Extracellular (reversible)
   H+ [cytosol] + Tryptophanyl-Tyrosyl-Glutamine [cytosol] → H+ [extracellular] + Tryptophanyl-Tyrosyl-Glutamine [extracellular]
   Genes: SLC15A1

8514. Transport of TrpTyrGln, Extracellular
   H+ [extracellular] + Tryptophanyl-Tyrosyl-Glutamine [extracellular] → H+ [cytosol] + Tryptophanyl-Tyrosyl-Glutamine [cytosol]
   Genes: SLC15A2

8515. Transport of TrpTyrGln, Extracellular (reversible)
   H+ [cytosol] + Tryptophanyl-Tyrosyl-Glutamine [cytosol] → H+ [extracellular] + Tryptophanyl-Tyrosyl-Glutamine [extracellular]
   Genes: SLC15A2

8516. Transport of Trptyrtyr, Extracellular
   H+ [extracellular] + Tryptophanyl-Tyrosyl-Tyrosine [extracellular] → H+ [cytosol] + Tryptophanyl-Tyrosyl-Tyrosine [cytosol]
   Genes: SLC15A1

8517. Transport of Trptyrtyr, Extracellular (reversible)
   H+ [cytosol] + Tryptophanyl-Tyrosyl-Tyrosine [cytosol] → H+ [extracellular] + Tryptophanyl-Tyrosyl-Tyrosine [extracellular]
   Genes: SLC15A1

8518. Transport of Trptyrtyr, Extracellular
   H+ [extracellular] + Tryptophanyl-Tyrosyl-Tyrosine [extracellular] → H+ [cytosol] + Tryptophanyl-Tyrosyl-Tyrosine [cytosol]
   Genes: SLC15A2

8519. Transport of Trptyrtyr, Extracellular (reversible)
   H+ [cytosol] + Tryptophanyl-Tyrosyl-Tyrosine [cytosol] → H+ [extracellular] + Tryptophanyl-Tyrosyl-Tyrosine [extracellular]
   Genes: SLC15A2

8520. Transport of TrpValAsp, Extracellular
   H+ [extracellular] + Tryptophanyl-Valyl-Aspartate [extracellular] → H+ [cytosol] + Tryptophanyl-Valyl-Aspartate [cytosol]
   Genes: SLC15A1

8521. Transport of TrpValAsp, Extracellular (reversible)
   H+ [cytosol] + Tryptophanyl-Valyl-Aspartate [cytosol] → H+ [extracellular] + Tryptophanyl-Valyl-Aspartate [extracellular]
   Genes: SLC15A1

8522. Transport of TrpValAsp, Extracellular
   H+ [extracellular] + Tryptophanyl-Valyl-Aspartate [extracellular] → H+ [cytosol] + Tryptophanyl-Valyl-Aspartate [cytosol]
   Genes: SLC15A2

8523. Transport of TrpValAsp, Extracellular (reversible)
   H+ [cytosol] + Tryptophanyl-Valyl-Aspartate [cytosol] → H+ [extracellular] + Tryptophanyl-Valyl-Aspartate [extracellular]
   Genes: SLC15A2

8524. Transport of TyrAla, Extracellular
   H+ [extracellular] + Tyrosyl-Alanine [extracellular] → H+ [cytosol] + Tyrosyl-Alanine [cytosol]
   Genes: SLC15A1

8525. Transport of TyrAla, Extracellular (reversible)
   H+ [cytosol] + Tyrosyl-Alanine [cytosol] → H+ [extracellular] + Tyrosyl-Alanine [extracellular]
   Genes: SLC15A1

8526. Transport of TyrAla, Extracellular
   H+ [extracellular] + Tyrosyl-Alanine [extracellular] → H+ [cytosol] + Tyrosyl-Alanine [cytosol]
   Genes: SLC15A2

8527. Transport of TyrAla, Extracellular (reversible)
   H+ [cytosol] + Tyrosyl-Alanine [cytosol] → H+ [extracellular] + Tyrosyl-Alanine [extracellular]
   Genes: SLC15A2

8528. Transport of TyrAlaPhe, Extracellular
   H+ [extracellular] + Tyrosyl-Alaninyl-Phenylalanine [extracellular] → H+ [cytosol] + Tyrosyl-Alaninyl-Phenylalanine [cytosol]
   Genes: SLC15A1

8529. Transport of TyrAlaPhe, Extracellular (reversible)
   H+ [cytosol] + Tyrosyl-Alaninyl-Phenylalanine [cytosol] → H+ [extracellular] + Tyrosyl-Alaninyl-Phenylalanine [extracellular]
   Genes: SLC15A1

8530. Transport of TyrAlaPhe, Extracellular
   H+ [extracellular] + Tyrosyl-Alaninyl-Phenylalanine [extracellular] → H+ [cytosol] + Tyrosyl-Alaninyl-Phenylalanine [cytosol]
   Genes: SLC15A2

8531. Transport of TyrAlaPhe, Extracellular (reversible)
   H+ [cytosol] + Tyrosyl-Alaninyl-Phenylalanine [cytosol] → H+ [extracellular] + Tyrosyl-Alaninyl-Phenylalanine [extracellular]
   Genes: SLC15A2

8532. Transport of TyrArgGlu, Extracellular
   H+ [extracellular] + Tyrosyl-Arginyl-Glutamate [extracellular] → H+ [cytosol] + Tyrosyl-Arginyl-Glutamate [cytosol]
   Genes: SLC15A1

8533. Transport of TyrArgGlu, Extracellular (reversible)
   H+ [cytosol] + Tyrosyl-Arginyl-Glutamate [cytosol] → H+ [extracellular] + Tyrosyl-Arginyl-Glutamate [extracellular]
   Genes: SLC15A1

8534. Transport of TyrArgGlu, Extracellular
   H+ [extracellular] + Tyrosyl-Arginyl-Glutamate [extracellular] → H+ [cytosol] + Tyrosyl-Arginyl-Glutamate [cytosol]
   Genes: SLC15A2

8535. Transport of TyrArgGlu, Extracellular (reversible)
   H+ [cytosol] + Tyrosyl-Arginyl-Glutamate [cytosol] → H+ [extracellular] + Tyrosyl-Arginyl-Glutamate [extracellular]
   Genes: SLC15A2

8536. Transport of TyrArgSer, Extracellular
   H+ [extracellular] + Tyrosyl-Arginyl-Serine [extracellular] → H+ [cytosol] + Tyrosyl-Arginyl-Serine [cytosol]
   Genes: SLC15A1

8537. Transport of TyrArgSer, Extracellular (reversible)
   H+ [cytosol] + Tyrosyl-Arginyl-Serine [cytosol] → H+ [extracellular] + Tyrosyl-Arginyl-Serine [extracellular]
   Genes: SLC15A1

8538. Transport of TyrArgSer, Extracellular
   H+ [extracellular] + Tyrosyl-Arginyl-Serine [extracellular] → H+ [cytosol] + Tyrosyl-Arginyl-Serine [cytosol]
   Genes: SLC15A2

8539. Transport of TyrArgSer, Extracellular (reversible)
   H+ [cytosol] + Tyrosyl-Arginyl-Serine [cytosol] → H+ [extracellular] + Tyrosyl-Arginyl-Serine [extracellular]
   Genes: SLC15A2

8540. Transport of TyrAspArg, Extracellular
   H+ [extracellular] + Tyrosyl-Aspartyl-Arginine [extracellular] → H+ [cytosol] + Tyrosyl-Aspartyl-Arginine [cytosol]
   Genes: SLC15A1

8541. Transport of TyrAspArg, Extracellular (reversible)
   H+ [cytosol] + Tyrosyl-Aspartyl-Arginine [cytosol] → H+ [extracellular] + Tyrosyl-Aspartyl-Arginine [extracellular]
   Genes: SLC15A1

8542. Transport of TyrAspArg, Extracellular
   H+ [extracellular] + Tyrosyl-Aspartyl-Arginine [extracellular] → H+ [cytosol] + Tyrosyl-Aspartyl-Arginine [cytosol]
   Genes: SLC15A2

8543. Transport of TyrAspArg, Extracellular (reversible)
   H+ [cytosol] + Tyrosyl-Aspartyl-Arginine [cytosol] → H+ [extracellular] + Tyrosyl-Aspartyl-Arginine [extracellular]
   Genes: SLC15A2

8544. Transport of TyrCysGly, Extracellular
   H+ [extracellular] + Tyrosyl-Cysteinyl-Glycine [extracellular] → H+ [cytosol] + Tyrosyl-Cysteinyl-Glycine [cytosol]
   Genes: SLC15A1

8545. Transport of TyrCysGly, Extracellular (reversible)
   H+ [cytosol] + Tyrosyl-Cysteinyl-Glycine [cytosol] → H+ [extracellular] + Tyrosyl-Cysteinyl-Glycine [extracellular]
   Genes: SLC15A1

8546. Transport of TyrCysGly, Extracellular
   H+ [extracellular] + Tyrosyl-Cysteinyl-Glycine [extracellular] → H+ [cytosol] + Tyrosyl-Cysteinyl-Glycine [cytosol]
   Genes: SLC15A2

8547. Transport of TyrCysGly, Extracellular (reversible)
   H+ [cytosol] + Tyrosyl-Cysteinyl-Glycine [cytosol] → H+ [extracellular] + Tyrosyl-Cysteinyl-Glycine [extracellular]
   Genes: SLC15A2

8548. Transport of TyrCysThr, Extracellular
   H+ [extracellular] + Tyrosyl-Cysteinyl-Threonine [extracellular] → H+ [cytosol] + Tyrosyl-Cysteinyl-Threonine [cytosol]
   Genes: SLC15A1

8549. Transport of TyrCysThr, Extracellular (reversible)
   H+ [cytosol] + Tyrosyl-Cysteinyl-Threonine [cytosol] → H+ [extracellular] + Tyrosyl-Cysteinyl-Threonine [extracellular]
   Genes: SLC15A1

8550. Transport of TyrCysThr, Extracellular
   H+ [extracellular] + Tyrosyl-Cysteinyl-Threonine [extracellular] → H+ [cytosol] + Tyrosyl-Cysteinyl-Threonine [cytosol]
   Genes: SLC15A2

8551. Transport of TyrCysThr, Extracellular (reversible)
   H+ [cytosol] + Tyrosyl-Cysteinyl-Threonine [cytosol] → H+ [extracellular] + Tyrosyl-Cysteinyl-Threonine [extracellular]
   Genes: SLC15A2

8552. Transport of TyrGlu, Extracellular
   H+ [extracellular] + Tyrosyl-Glutamate [extracellular] → H+ [cytosol] + Tyrosyl-Glutamate [cytosol]
   Genes: SLC15A1

8553. Transport of TyrGlu, Extracellular (reversible)
   H+ [cytosol] + Tyrosyl-Glutamate [cytosol] → H+ [extracellular] + Tyrosyl-Glutamate [extracellular]
   Genes: SLC15A1

8554. Transport of TyrGlu, Extracellular
   H+ [extracellular] + Tyrosyl-Glutamate [extracellular] → H+ [cytosol] + Tyrosyl-Glutamate [cytosol]
   Genes: SLC15A2

8555. Transport of TyrGlu, Extracellular (reversible)
   H+ [cytosol] + Tyrosyl-Glutamate [cytosol] → H+ [extracellular] + Tyrosyl-Glutamate [extracellular]
   Genes: SLC15A2

8556. Transport of TyrLeuArg, Extracellular
   H+ [extracellular] + Tyrosyl-Leucyl-Arginine [extracellular] → H+ [cytosol] + Tyrosyl-Leucyl-Arginine [cytosol]
   Genes: SLC15A1

8557. Transport of TyrLeuArg, Extracellular (reversible)
   H+ [cytosol] + Tyrosyl-Leucyl-Arginine [cytosol] → H+ [extracellular] + Tyrosyl-Leucyl-Arginine [extracellular]
   Genes: SLC15A1

8558. Transport of TyrLeuArg, Extracellular
   H+ [extracellular] + Tyrosyl-Leucyl-Arginine [extracellular] → H+ [cytosol] + Tyrosyl-Leucyl-Arginine [cytosol]
   Genes: SLC15A2

8559. Transport of TyrLeuArg, Extracellular (reversible)
   H+ [cytosol] + Tyrosyl-Leucyl-Arginine [cytosol] → H+ [extracellular] + Tyrosyl-Leucyl-Arginine [extracellular]
   Genes: SLC15A2

8560. Transport of TyrPheTyr, Extracellular
   H+ [extracellular] + Tyrosyl-Phenylalanyl-Tyrosine [extracellular] → H+ [cytosol] + Tyrosyl-Phenylalanyl-Tyrosine [cytosol]
   Genes: SLC15A1

8561. Transport of TyrPheTyr, Extracellular (reversible)
   H+ [cytosol] + Tyrosyl-Phenylalanyl-Tyrosine [cytosol] → H+ [extracellular] + Tyrosyl-Phenylalanyl-Tyrosine [extracellular]
   Genes: SLC15A1

8562. Transport of TyrPheTyr, Extracellular
   H+ [extracellular] + Tyrosyl-Phenylalanyl-Tyrosine [extracellular] → H+ [cytosol] + Tyrosyl-Phenylalanyl-Tyrosine [cytosol]
   Genes: SLC15A2

8563. Transport of TyrPheTyr, Extracellular (reversible)
   H+ [cytosol] + Tyrosyl-Phenylalanyl-Tyrosine [cytosol] → H+ [extracellular] + Tyrosyl-Phenylalanyl-Tyrosine [extracellular]
   Genes: SLC15A2

8564. Transport of TyrThr, Extracellular
   H+ [extracellular] + Tyrosyl-Threonine [extracellular] → H+ [cytosol] + Tyrosyl-Threonine [cytosol]
   Genes: SLC15A1

8565. Transport of TyrThr, Extracellular (reversible)
   H+ [cytosol] + Tyrosyl-Threonine [cytosol] → H+ [extracellular] + Tyrosyl-Threonine [extracellular]
   Genes: SLC15A1

8566. Transport of TyrThr, Extracellular
   H+ [extracellular] + Tyrosyl-Threonine [extracellular] → H+ [cytosol] + Tyrosyl-Threonine [cytosol]
   Genes: SLC15A2

8567. Transport of TyrThr, Extracellular (reversible)
   H+ [cytosol] + Tyrosyl-Threonine [cytosol] → H+ [extracellular] + Tyrosyl-Threonine [extracellular]
   Genes: SLC15A2

8568. Transport of TyrTrpPhe, Extracellular
   H+ [extracellular] + Tyrosyl-Tryptophanyl-Phenylalanine [extracellular] → H+ [cytosol] + Tyrosyl-Tryptophanyl-Phenylalanine [cytosol]
   Genes: SLC15A1

8569. Transport of TyrTrpPhe, Extracellular (reversible)
   H+ [cytosol] + Tyrosyl-Tryptophanyl-Phenylalanine [cytosol] → H+ [extracellular] + Tyrosyl-Tryptophanyl-Phenylalanine [extracellular]
   Genes: SLC15A1

8570. Transport of TyrTrpPhe, Extracellular
   H+ [extracellular] + Tyrosyl-Tryptophanyl-Phenylalanine [extracellular] → H+ [cytosol] + Tyrosyl-Tryptophanyl-Phenylalanine [cytosol]
   Genes: SLC15A2

8571. Transport of TyrTrpPhe, Extracellular (reversible)
   H+ [cytosol] + Tyrosyl-Tryptophanyl-Phenylalanine [cytosol] → H+ [extracellular] + Tyrosyl-Tryptophanyl-Phenylalanine [extracellular]
   Genes: SLC15A2

8572. Transport of Tyrtyr, Extracellular
   H+ [extracellular] + Tyrosyl-Tyrosine [extracellular] → H+ [cytosol] + Tyrosyl-Tyrosine [cytosol]
   Genes: SLC15A1

8573. Transport of Tyrtyr, Extracellular (reversible)
   H+ [cytosol] + Tyrosyl-Tyrosine [cytosol] → H+ [extracellular] + Tyrosyl-Tyrosine [extracellular]
   Genes: SLC15A1

8574. Transport of Tyrtyr, Extracellular
   H+ [extracellular] + Tyrosyl-Tyrosine [extracellular] → H+ [cytosol] + Tyrosyl-Tyrosine [cytosol]
   Genes: SLC15A2

8575. Transport of Tyrtyr, Extracellular (reversible)
   H+ [cytosol] + Tyrosyl-Tyrosine [cytosol] → H+ [extracellular] + Tyrosyl-Tyrosine [extracellular]
   Genes: SLC15A2

8576. Transport of TyrValMet, Extracellular
   H+ [extracellular] + Tyrosyl-Valyl-Methionine [extracellular] → H+ [cytosol] + Tyrosyl-Valyl-Methionine [cytosol]
   Genes: SLC15A1

8577. Transport of TyrValMet, Extracellular (reversible)
   H+ [cytosol] + Tyrosyl-Valyl-Methionine [cytosol] → H+ [extracellular] + Tyrosyl-Valyl-Methionine [extracellular]
   Genes: SLC15A1

8578. Transport of TyrValMet, Extracellular
   H+ [extracellular] + Tyrosyl-Valyl-Methionine [extracellular] → H+ [cytosol] + Tyrosyl-Valyl-Methionine [cytosol]
   Genes: SLC15A2

8579. Transport of TyrValMet, Extracellular (reversible)
   H+ [cytosol] + Tyrosyl-Valyl-Methionine [cytosol] → H+ [extracellular] + Tyrosyl-Valyl-Methionine [extracellular]
   Genes: SLC15A2

8580. Transport of ValArgGly, Extracellular
   H+ [extracellular] + Valyl-Arginyl-Glycine [extracellular] → H+ [cytosol] + Valyl-Arginyl-Glycine [cytosol]
   Genes: SLC15A1

8581. Transport of ValArgGly, Extracellular (reversible)
   H+ [cytosol] + Valyl-Arginyl-Glycine [cytosol] → H+ [extracellular] + Valyl-Arginyl-Glycine [extracellular]
   Genes: SLC15A1

8582. Transport of ValArgGly, Extracellular
   H+ [extracellular] + Valyl-Arginyl-Glycine [extracellular] → H+ [cytosol] + Valyl-Arginyl-Glycine [cytosol]
   Genes: SLC15A2

8583. Transport of ValArgGly, Extracellular (reversible)
   H+ [cytosol] + Valyl-Arginyl-Glycine [cytosol] → H+ [extracellular] + Valyl-Arginyl-Glycine [extracellular]
   Genes: SLC15A2

8584. Transport of ValHisAsn, Extracellular
   H+ [extracellular] + Valyl-Histidyl-Asparagine [extracellular] → H+ [cytosol] + Valyl-Histidyl-Asparagine [cytosol]
   Genes: SLC15A1

8585. Transport of ValHisAsn, Extracellular (reversible)
   H+ [cytosol] + Valyl-Histidyl-Asparagine [cytosol] → H+ [extracellular] + Valyl-Histidyl-Asparagine [extracellular]
   Genes: SLC15A1

8586. Transport of ValHisAsn, Extracellular
   H+ [extracellular] + Valyl-Histidyl-Asparagine [extracellular] → H+ [cytosol] + Valyl-Histidyl-Asparagine [cytosol]
   Genes: SLC15A2

8587. Transport of ValHisAsn, Extracellular (reversible)
   H+ [cytosol] + Valyl-Histidyl-Asparagine [cytosol] → H+ [extracellular] + Valyl-Histidyl-Asparagine [extracellular]
   Genes: SLC15A2

8588. Transport of ValLeuPhe, Extracellular
   H+ [extracellular] + Valyl-Leucyl-Phenylalanine [extracellular] → H+ [cytosol] + Valyl-Leucyl-Phenylalanine [cytosol]
   Genes: SLC15A1

8589. Transport of ValLeuPhe, Extracellular (reversible)
   H+ [cytosol] + Valyl-Leucyl-Phenylalanine [cytosol] → H+ [extracellular] + Valyl-Leucyl-Phenylalanine [extracellular]
   Genes: SLC15A1

8590. Transport of ValLeuPhe, Extracellular
   H+ [extracellular] + Valyl-Leucyl-Phenylalanine [extracellular] → H+ [cytosol] + Valyl-Leucyl-Phenylalanine [cytosol]
   Genes: SLC15A2

8591. Transport of ValLeuPhe, Extracellular (reversible)
   H+ [cytosol] + Valyl-Leucyl-Phenylalanine [cytosol] → H+ [extracellular] + Valyl-Leucyl-Phenylalanine [extracellular]
   Genes: SLC15A2

8592. Transport of ValLysTyr, Extracellular
   H+ [extracellular] + Valyl-Lysyl-Tyrosine [extracellular] → H+ [cytosol] + Valyl-Lysyl-Tyrosine [cytosol]
   Genes: SLC15A1

8593. Transport of ValLysTyr, Extracellular (reversible)
   H+ [cytosol] + Valyl-Lysyl-Tyrosine [cytosol] → H+ [extracellular] + Valyl-Lysyl-Tyrosine [extracellular]
   Genes: SLC15A1

8594. Transport of ValLysTyr, Extracellular
   H+ [extracellular] + Valyl-Lysyl-Tyrosine [extracellular] → H+ [cytosol] + Valyl-Lysyl-Tyrosine [cytosol]
   Genes: SLC15A2

8595. Transport of ValLysTyr, Extracellular (reversible)
   H+ [cytosol] + Valyl-Lysyl-Tyrosine [cytosol] → H+ [extracellular] + Valyl-Lysyl-Tyrosine [extracellular]
   Genes: SLC15A2

8596. Transport of ValPheArg, Extracellular
   H+ [extracellular] + Valyl-Phenylalanyl-Arginine [extracellular] → H+ [cytosol] + Valyl-Phenylalanyl-Arginine [cytosol]
   Genes: SLC15A1

8597. Transport of ValPheArg, Extracellular (reversible)
   H+ [cytosol] + Valyl-Phenylalanyl-Arginine [cytosol] → H+ [extracellular] + Valyl-Phenylalanyl-Arginine [extracellular]
   Genes: SLC15A1

8598. Transport of ValPheArg, Extracellular
   H+ [extracellular] + Valyl-Phenylalanyl-Arginine [extracellular] → H+ [cytosol] + Valyl-Phenylalanyl-Arginine [cytosol]
   Genes: SLC15A2

8599. Transport of ValPheArg, Extracellular (reversible)
   H+ [cytosol] + Valyl-Phenylalanyl-Arginine [cytosol] → H+ [extracellular] + Valyl-Phenylalanyl-Arginine [extracellular]
   Genes: SLC15A2

8600. Transport of ValProTrp, Extracellular
   H+ [extracellular] + Valyl-Prolyl-Tryptophan [extracellular] → H+ [cytosol] + Valyl-Prolyl-Tryptophan [cytosol]
   Genes: SLC15A1

8601. Transport of ValProTrp, Extracellular (reversible)
   H+ [cytosol] + Valyl-Prolyl-Tryptophan [cytosol] → H+ [extracellular] + Valyl-Prolyl-Tryptophan [extracellular]
   Genes: SLC15A1

8602. Transport of ValProTrp, Extracellular
   H+ [extracellular] + Valyl-Prolyl-Tryptophan [extracellular] → H+ [cytosol] + Valyl-Prolyl-Tryptophan [cytosol]
   Genes: SLC15A2

8603. Transport of ValProTrp, Extracellular (reversible)
   H+ [cytosol] + Valyl-Prolyl-Tryptophan [cytosol] → H+ [extracellular] + Valyl-Prolyl-Tryptophan [extracellular]
   Genes: SLC15A2

8604. Transport of ValSerArg, Extracellular
   H+ [extracellular] + Valyl-Seryl-Arginine [extracellular] → H+ [cytosol] + Valyl-Seryl-Arginine [cytosol]
   Genes: SLC15A1

8605. Transport of ValSerArg, Extracellular (reversible)
   H+ [cytosol] + Valyl-Seryl-Arginine [cytosol] → H+ [extracellular] + Valyl-Seryl-Arginine [extracellular]
   Genes: SLC15A1

8606. Transport of ValSerArg, Extracellular
   H+ [extracellular] + Valyl-Seryl-Arginine [extracellular] → H+ [cytosol] + Valyl-Seryl-Arginine [cytosol]
   Genes: SLC15A2

8607. Transport of ValSerArg, Extracellular (reversible)
   H+ [cytosol] + Valyl-Seryl-Arginine [cytosol] → H+ [extracellular] + Valyl-Seryl-Arginine [extracellular]
   Genes: SLC15A2

8608. Transport of ValTrpPhe, Extracellular
   H+ [extracellular] + Valyl-Tryptophanyl-Phenylalanine [extracellular] → H+ [cytosol] + Valyl-Tryptophanyl-Phenylalanine [cytosol]
   Genes: SLC15A1

8609. Transport of ValTrpPhe, Extracellular (reversible)
   H+ [cytosol] + Valyl-Tryptophanyl-Phenylalanine [cytosol] → H+ [extracellular] + Valyl-Tryptophanyl-Phenylalanine [extracellular]
   Genes: SLC15A1

8610. Transport of ValTrpPhe, Extracellular
   H+ [extracellular] + Valyl-Tryptophanyl-Phenylalanine [extracellular] → H+ [cytosol] + Valyl-Tryptophanyl-Phenylalanine [cytosol]
   Genes: SLC15A2

8611. Transport of ValTrpPhe, Extracellular (reversible)
   H+ [cytosol] + Valyl-Tryptophanyl-Phenylalanine [cytosol] → H+ [extracellular] + Valyl-Tryptophanyl-Phenylalanine [extracellular]
   Genes: SLC15A2

8612. Transport of ValTrpVal, Extracellular
   H+ [extracellular] + Valyl-Tryptophanyl-Valine [extracellular] → H+ [cytosol] + Valyl-Tryptophanyl-Valine [cytosol]
   Genes: SLC15A1

8613. Transport of ValTrpVal, Extracellular (reversible)
   H+ [cytosol] + Valyl-Tryptophanyl-Valine [cytosol] → H+ [extracellular] + Valyl-Tryptophanyl-Valine [extracellular]
   Genes: SLC15A1

8614. Transport of ValTrpVal, Extracellular
   H+ [extracellular] + Valyl-Tryptophanyl-Valine [extracellular] → H+ [cytosol] + Valyl-Tryptophanyl-Valine [cytosol]
   Genes: SLC15A2

8615. Transport of ValTrpVal, Extracellular (reversible)
   H+ [cytosol] + Valyl-Tryptophanyl-Valine [cytosol] → H+ [extracellular] + Valyl-Tryptophanyl-Valine [extracellular]
   Genes: SLC15A2

8616. Transport of ValVal, Extracellular
   H+ [extracellular] + Valyl-Valine [extracellular] → H+ [cytosol] + Valyl-Valine [cytosol]
   Genes: SLC15A1

8617. Transport of ValVal, Extracellular (reversible)
   H+ [cytosol] + Valyl-Valine [cytosol] → H+ [extracellular] + Valyl-Valine [extracellular]
   Genes: SLC15A1

8618. Transport of ValVal, Extracellular
   H+ [extracellular] + Valyl-Valine [extracellular] → H+ [cytosol] + Valyl-Valine [cytosol]
   Genes: SLC15A2

8619. Transport of ValVal, Extracellular (reversible)
   H+ [cytosol] + Valyl-Valine [cytosol] → H+ [extracellular] + Valyl-Valine [extracellular]
   Genes: SLC15A2

8620. Transport of TrpGlyAsp, Extracellular
   H+ [extracellular] + Tryptophanyl-Glycyl-Aspartate [extracellular] → H+ [cytosol] + Tryptophanyl-Glycyl-Aspartate [cytosol]
   Genes: SLC15A1

8621. Transport of TrpGlyAsp, Extracellular (reversible)
   H+ [cytosol] + Tryptophanyl-Glycyl-Aspartate [cytosol] → H+ [extracellular] + Tryptophanyl-Glycyl-Aspartate [extracellular]
   Genes: SLC15A1

8622. Transport of TrpGlyAsp, Extracellular
   H+ [extracellular] + Tryptophanyl-Glycyl-Aspartate [extracellular] → H+ [cytosol] + Tryptophanyl-Glycyl-Aspartate [cytosol]
   Genes: SLC15A2

8623. Transport of TrpGlyAsp, Extracellular (reversible)
   H+ [cytosol] + Tryptophanyl-Glycyl-Aspartate [cytosol] → H+ [extracellular] + Tryptophanyl-Glycyl-Aspartate [extracellular]
   Genes: SLC15A2

8624. Transport of 3Alpha, 7Alpha-Dihydroxy-5Beta-Cholestanate, Active Transport
   3alpha,7alpha-dihydroxy-5beta-cholestanate [cytosol] + ATP [cytosol] + H2O [cytosol] → 3alpha,7alpha-dihydroxy-5beta-cholestanate [extracellular] + ADP [cytosol] + H+ [cytosol] + Pi [cytosol]
   Genes: ABCB11

8625. Transport of 3Alpha, 7Alpha-Dihydroxy-5Beta-Cholestanate, Sodium Symport (reversible)
   3alpha,7alpha-dihydroxy-5beta-cholestanate [extracellular] + Na+ [extracellular] → 3alpha,7alpha-dihydroxy-5beta-cholestanate [cytosol] + Na+ [cytosol]
   Genes: SLC10A1

8626. Transport of 3Alpha, 7Alpha-Dihydroxy-5Beta-Cholestanate, Active Transport
   3alpha,7alpha-dihydroxy-5beta-cholestanate [cytosol] + ATP [cytosol] + H2O [cytosol] → 3alpha,7alpha-dihydroxy-5beta-cholestanate [extracellular] + ADP [cytosol] + H+ [cytosol] + Pi [cytosol]
   Genes: ABCC3

8627. Transport of 3Alpha, 7Alpha-Dihydroxy-5Beta-Cholestanate, Active Transport
   3alpha,7alpha-dihydroxy-5beta-cholestanate [cytosol] + ATP [cytosol] + H2O [cytosol] → 3alpha,7alpha-dihydroxy-5beta-cholestanate [extracellular] + ADP [cytosol] + H+ [cytosol] + Pi [cytosol]
   Genes: ABCC11

8628. Transport of 3Alpha, 7Alpha-Dihydroxy-5Beta-Cholestanate, Sodium Symport
   3alpha,7alpha-dihydroxy-5beta-cholestanate [cytosol] + Na+ [cytosol] → 3alpha,7alpha-dihydroxy-5beta-cholestanate [extracellular] + Na+ [extracellular]
   Genes: SLC10A1

8629. Transport of 3Alpha, 7Alpha, 12Alpha-Trihydroxy-5Beta-Cholestanoate, Active Transport
   3alpha,7alpha,12alpha-trihydroxy-5beta-cholestanate [cytosol] + ATP [cytosol] + H2O [cytosol] → 3alpha,7alpha,12alpha-trihydroxy-5beta-cholestanate [extracellular] + ADP [cytosol] + H+ [cytosol] + Pi [cytosol]
   Genes: ABCB11

8630. Transport of 3Alpha, 7Alpha, 12Alpha-Trihydroxy-5Beta-Cholestanoate, Sodium Symport (reversible)
   3alpha,7alpha,12alpha-trihydroxy-5beta-cholestanate [extracellular] + Na+ [extracellular] → 3alpha,7alpha,12alpha-trihydroxy-5beta-cholestanate [cytosol] + Na+ [cytosol]
   Genes: SLC10A1

8631. Transport of 3Alpha, 7Alpha, 12Alpha-Trihydroxy-5Beta-Cholestanoate, Active Transport
   3alpha,7alpha,12alpha-trihydroxy-5beta-cholestanate [cytosol] + ATP [cytosol] + H2O [cytosol] → 3alpha,7alpha,12alpha-trihydroxy-5beta-cholestanate [extracellular] + ADP [cytosol] + H+ [cytosol] + Pi [cytosol]
   Genes: ABCC3

8632. Transport of 3Alpha, 7Alpha, 12Alpha-Trihydroxy-5Beta-Cholestanoate, Active Transport
   3alpha,7alpha,12alpha-trihydroxy-5beta-cholestanate [cytosol] + ATP [cytosol] + H2O [cytosol] → 3alpha,7alpha,12alpha-trihydroxy-5beta-cholestanate [extracellular] + ADP [cytosol] + H+ [cytosol] + Pi [cytosol]
   Genes: ABCC11

8633. Transport of 3Alpha, 7Alpha, 12Alpha-Trihydroxy-5Beta-Cholestanoate, Sodium Symport
   3alpha,7alpha,12alpha-trihydroxy-5beta-cholestanate [cytosol] + Na+ [cytosol] → 3alpha,7alpha,12alpha-trihydroxy-5beta-cholestanate [extracellular] + Na+ [extracellular]
   Genes: SLC10A1

8634. Transport of 5Beta-Cholestane-3Alpha, 7Alpha, 26-Triol, Active Transport
   5beta-cholestane-3alpha,7alpha,26-triol [cytosol] + ATP [cytosol] + H2O [cytosol] → 5beta-cholestane-3alpha,7alpha,26-triol [extracellular] + ADP [cytosol] + H+ [cytosol] + Pi [cytosol]
   Genes: ABCB11

8635. Transport of 5Beta-Cholestane-3Alpha, 7Alpha, 26-Triol, Sodium Symport (reversible)
   5beta-cholestane-3alpha,7alpha,26-triol [extracellular] + Na+ [extracellular] → 5beta-cholestane-3alpha,7alpha,26-triol [cytosol] + Na+ [cytosol]
   Genes: SLC10A1

8636. Transport of 5Beta-Cholestane-3Alpha, 7Alpha, 26-Triol, Active Transport
   5beta-cholestane-3alpha,7alpha,26-triol [cytosol] + ATP [cytosol] + H2O [cytosol] → 5beta-cholestane-3alpha,7alpha,26-triol [extracellular] + ADP [cytosol] + H+ [cytosol] + Pi [cytosol]
   Genes: ABCC3

8637. Transport of 5Beta-Cholestane-3Alpha, 7Alpha, 26-Triol, Active Transport
   5beta-cholestane-3alpha,7alpha,26-triol [cytosol] + ATP [cytosol] + H2O [cytosol] → 5beta-cholestane-3alpha,7alpha,26-triol [extracellular] + ADP [cytosol] + H+ [cytosol] + Pi [cytosol]
   Genes: ABCC11

8638. Transport of 5Beta-Cholestane-3Alpha, 7Alpha, 26-Triol, Sodium Symport
   5beta-cholestane-3alpha,7alpha,26-triol [cytosol] + Na+ [cytosol] → 5beta-cholestane-3alpha,7alpha,26-triol [extracellular] + Na+ [extracellular]
   Genes: SLC10A1

8639. Transport of 7-Ketolithocholate, Active Transport
   ATP [cytosol] + H2O [cytosol] + 7-Ketolithocholate [cytosol] → ADP [cytosol] + H+ [cytosol] + Pi [cytosol] + 7-Ketolithocholate [extracellular]
   Genes: ABCB11

8640. Transport of 7-Ketolithocholate, Sodium Symport (reversible)
   Na+ [extracellular] + 7-Ketolithocholate [extracellular] → Na+ [cytosol] + 7-Ketolithocholate [cytosol]
   Genes: SLC10A1

8641. Transport of 7-Ketolithocholate, Active Transport
   ATP [cytosol] + H2O [cytosol] + 7-Ketolithocholate [cytosol] → ADP [cytosol] + H+ [cytosol] + Pi [cytosol] + 7-Ketolithocholate [extracellular]
   Genes: ABCC3

8642. Transport of 7-Ketolithocholate, Active Transport
   ATP [cytosol] + H2O [cytosol] + 7-Ketolithocholate [cytosol] → ADP [cytosol] + H+ [cytosol] + Pi [cytosol] + 7-Ketolithocholate [extracellular]
   Genes: ABCC11

8643. Transport of 7-Ketolithocholate, Sodium Symport
   Na+ [cytosol] + 7-Ketolithocholate [cytosol] → Na+ [extracellular] + 7-Ketolithocholate [extracellular]
   Genes: SLC10A1

8644. Transport of Phenylpyruvate via Proton Symport
   H+ [extracellular] + phenylpyruvate [extracellular] → H+ [cytosol] + phenylpyruvate [cytosol]
   Genes: SLC16A7

8645. Transport of Phenylpyruvate via Proton Symport (reversible)
   H+ [cytosol] + phenylpyruvate [cytosol] → H+ [extracellular] + phenylpyruvate [extracellular]
   Genes: SLC16A7

8646. Transport of Phenylpyruvate via Proton Symport
   H+ [extracellular] + phenylpyruvate [extracellular] → H+ [cytosol] + phenylpyruvate [cytosol]
   Genes: SLC16A3

8647. Transport of Phenylpyruvate via Proton Symport (reversible)
   H+ [cytosol] + phenylpyruvate [cytosol] → H+ [extracellular] + phenylpyruvate [extracellular]
   Genes: SLC16A3

8648. Transport of Phenylpyruvate via Proton Symport
   H+ [extracellular] + phenylpyruvate [extracellular] → H+ [cytosol] + phenylpyruvate [cytosol]
   Genes: SLC16A1

8649. Transport of Phenylpyruvate via Proton Symport (reversible)
   H+ [cytosol] + phenylpyruvate [cytosol] → H+ [extracellular] + phenylpyruvate [extracellular]
   Genes: SLC16A1

8650. Transport of Phenylpyruvate via Proton Symport, Mitochondrial (reversible)
   H+ [cytosol] + phenylpyruvate [cytosol] → H+ [mitochondria] + phenylpyruvate [mitochondria]
   Genes: MPC1 and MPC2

8651. Transport of Phenylpyruvate via Proton Symport, Mitochondrial
   H+ [mitochondria] + phenylpyruvate [mitochondria] → H+ [cytosol] + phenylpyruvate [cytosol]
   Genes: MPC1 and MPC2

8652. Isovalerylglycine Transport, Extracellular (reversible)
   chloride [extracellular] + isovalerylglycine [extracellular] + 3 Na+ [extracellular] → chloride [cytosol] + isovalerylglycine [cytosol] + 3 Na+ [cytosol]
   Genes: SLC6A5

8653. Transport of 1-Docosahexenoylglycerophosphocholine (Delta 4, 7, 10, 13, 16, 19), Sn1-Lpc (22:6), EC 3.6.3.44, 3.6.3.1
   ATP [cytosol] + H2O [cytosol] + 1-Docosahexenoylglycerophosphocholine (Delta 4, 7, 10, 13, 16, 19), Sn1-Lpc (22:6) [cytosol] → ADP [cytosol] + H+ [cytosol] + Pi [cytosol] + 1-Docosahexenoylglycerophosphocholine (Delta 4, 7, 10, 13, 16, 19), Sn1-Lpc (22:6) [extracellular]
   Genes: ABCB4

8654. Transport of 1-Docosahexenoylglycerophosphocholine (Delta 4, 7, 10, 13, 16, 19), Sn1-Lpc (22:6), Vescicular, EC 3.6.3.44, 3.6.3.1
   1-Docosahexenoylglycerophosphocholine (Delta 4, 7, 10, 13, 16, 19), Sn1-Lpc (22:6) [extracellular] → 1-Docosahexenoylglycerophosphocholine (Delta 4, 7, 10, 13, 16, 19), Sn1-Lpc (22:6) [cytosol]

8655. Transport of 1-Docosahexenoylglycerophosphocholine (Delta 4, 7, 10, 13, 16, 19), Sn1-Lpc (22:6), EC 3.6.3.44, 3.6.3.1
   ATP [cytosol] + H2O [cytosol] + 1-Docosahexenoylglycerophosphocholine (Delta 4, 7, 10, 13, 16, 19), Sn1-Lpc (22:6) [cytosol] → ADP [cytosol] + H+ [cytosol] + Pi [cytosol] + 1-Docosahexenoylglycerophosphocholine (Delta 4, 7, 10, 13, 16, 19), Sn1-Lpc (22:6) [extracellular]
   Genes: ATP8B1

8656. Transport of 1-Docosahexenoylglycerophosphocholine (Delta 4, 7, 10, 13, 16, 19), Sn1-Lpc (22:6), EC 3.6.3.44, 3.6.3.1
   ATP [cytosol] + H2O [cytosol] + 1-Docosahexenoylglycerophosphocholine (Delta 4, 7, 10, 13, 16, 19), Sn1-Lpc (22:6) [cytosol] → ADP [cytosol] + H+ [cytosol] + Pi [cytosol] + 1-Docosahexenoylglycerophosphocholine (Delta 4, 7, 10, 13, 16, 19), Sn1-Lpc (22:6) [extracellular]
   Genes: ATP8B2

8657. Transport of 1-Docosahexenoylglycerophosphocholine (Delta 4, 7, 10, 13, 16, 19), Sn1-Lpc (22:6), EC 3.6.3.44, 3.6.3.1
   ATP [cytosol] + H2O [cytosol] + 1-Docosahexenoylglycerophosphocholine (Delta 4, 7, 10, 13, 16, 19), Sn1-Lpc (22:6) [cytosol] → ADP [cytosol] + H+ [cytosol] + Pi [cytosol] + 1-Docosahexenoylglycerophosphocholine (Delta 4, 7, 10, 13, 16, 19), Sn1-Lpc (22:6) [extracellular]
   Genes: ABCA1

8658. Transport of 1-Docosahexenoylglycerophosphocholine (Delta 4, 7, 10, 13, 16, 19), Sn1-Lpc (22:6), EC 3.6.3.44, 3.6.3.1
   ATP [cytosol] + H2O [cytosol] + 1-Docosahexenoylglycerophosphocholine (Delta 4, 7, 10, 13, 16, 19), Sn1-Lpc (22:6) [cytosol] → ADP [cytosol] + H+ [cytosol] + Pi [cytosol] + 1-Docosahexenoylglycerophosphocholine (Delta 4, 7, 10, 13, 16, 19), Sn1-Lpc (22:6) [extracellular]
   Genes: ATP10A

8659. Transport of 2-Linoleoylglycerophosphocholine, EC 3.6.3.44, 3.6.3.1
   ATP [cytosol] + H2O [cytosol] + 2-Linoleoylglycerophosphocholine [cytosol] → ADP [cytosol] + H+ [cytosol] + Pi [cytosol] + 2-Linoleoylglycerophosphocholine [extracellular]
   Genes: ABCB4

8660. Transport of 2-Linoleoylglycerophosphocholine, Vescicular
   2-Linoleoylglycerophosphocholine [extracellular] → 2-Linoleoylglycerophosphocholine [cytosol]

8661. Transport of 2-Linoleoylglycerophosphocholine, EC 3.6.3.44, 3.6.3.1
   ATP [cytosol] + H2O [cytosol] + 2-Linoleoylglycerophosphocholine [cytosol] → ADP [cytosol] + H+ [cytosol] + Pi [cytosol] + 2-Linoleoylglycerophosphocholine [extracellular]
   Genes: ATP8B1

8662. Transport of 2-Linoleoylglycerophosphocholine, EC 3.6.3.44, 3.6.3.1
   ATP [cytosol] + H2O [cytosol] + 2-Linoleoylglycerophosphocholine [cytosol] → ADP [cytosol] + H+ [cytosol] + Pi [cytosol] + 2-Linoleoylglycerophosphocholine [extracellular]
   Genes: ATP8B2

8663. Transport of 2-Linoleoylglycerophosphocholine, EC 3.6.3.44, 3.6.3.1
   ATP [cytosol] + H2O [cytosol] + 2-Linoleoylglycerophosphocholine [cytosol] → ADP [cytosol] + H+ [cytosol] + Pi [cytosol] + 2-Linoleoylglycerophosphocholine [extracellular]
   Genes: ABCA1

8664. Transport of 2-Linoleoylglycerophosphocholine, EC 3.6.3.44, 3.6.3.1
   ATP [cytosol] + H2O [cytosol] + 2-Linoleoylglycerophosphocholine [cytosol] → ADP [cytosol] + H+ [cytosol] + Pi [cytosol] + 2-Linoleoylglycerophosphocholine [extracellular]
   Genes: ATP10A

8665. Transport of 2-Oleoylglycerophosphocholine, EC 3.6.3.44, 3.6.3.1
   ATP [cytosol] + H2O [cytosol] + 2-Oleoylglycerophosphocholine [cytosol] → ADP [cytosol] + H+ [cytosol] + Pi [cytosol] + 2-Oleoylglycerophosphocholine [extracellular]
   Genes: ABCB4

8666. Transport of 2-Oleoylglycerophosphocholine, Vescicular
   2-Oleoylglycerophosphocholine [extracellular] → 2-Oleoylglycerophosphocholine [cytosol]

8667. Transport of 2-Oleoylglycerophosphocholine, EC 3.6.3.44, 3.6.3.1
   ATP [cytosol] + H2O [cytosol] + 2-Oleoylglycerophosphocholine [cytosol] → ADP [cytosol] + H+ [cytosol] + Pi [cytosol] + 2-Oleoylglycerophosphocholine [extracellular]
   Genes: ATP8B1

8668. Transport of 2-Oleoylglycerophosphocholine, EC 3.6.3.44, 3.6.3.1
   ATP [cytosol] + H2O [cytosol] + 2-Oleoylglycerophosphocholine [cytosol] → ADP [cytosol] + H+ [cytosol] + Pi [cytosol] + 2-Oleoylglycerophosphocholine [extracellular]
   Genes: ATP8B2

8669. Transport of 2-Oleoylglycerophosphocholine, EC 3.6.3.44, 3.6.3.1
   ATP [cytosol] + H2O [cytosol] + 2-Oleoylglycerophosphocholine [cytosol] → ADP [cytosol] + H+ [cytosol] + Pi [cytosol] + 2-Oleoylglycerophosphocholine [extracellular]
   Genes: ABCA1

8670. Transport of 2-Oleoylglycerophosphocholine, EC 3.6.3.44, 3.6.3.1
   ATP [cytosol] + H2O [cytosol] + 2-Oleoylglycerophosphocholine [cytosol] → ADP [cytosol] + H+ [cytosol] + Pi [cytosol] + 2-Oleoylglycerophosphocholine [extracellular]
   Genes: ATP10A

8671. Transport of 2-Stearoylglycerophosphocholine, EC 3.6.3.44, 3.6.3.1
   ATP [cytosol] + H2O [cytosol] + 2-Stearoylglycerophosphocholine [cytosol] → ADP [cytosol] + H+ [cytosol] + Pi [cytosol] + 2-Stearoylglycerophosphocholine [extracellular]
   Genes: ABCB4

8672. Transport of 2-Stearoylglycerophosphocholine, Vescicular
   2-Stearoylglycerophosphocholine [extracellular] → 2-Stearoylglycerophosphocholine [cytosol]

8673. Transport of 2-Stearoylglycerophosphocholine, EC 3.6.3.44, 3.6.3.1
   ATP [cytosol] + H2O [cytosol] + 2-Stearoylglycerophosphocholine [cytosol] → ADP [cytosol] + H+ [cytosol] + Pi [cytosol] + 2-Stearoylglycerophosphocholine [extracellular]
   Genes: ATP8B1

8674. Transport of 2-Stearoylglycerophosphocholine, EC 3.6.3.44, 3.6.3.1
   ATP [cytosol] + H2O [cytosol] + 2-Stearoylglycerophosphocholine [cytosol] → ADP [cytosol] + H+ [cytosol] + Pi [cytosol] + 2-Stearoylglycerophosphocholine [extracellular]
   Genes: ATP8B2

8675. Transport of 2-Stearoylglycerophosphocholine, EC 3.6.3.44, 3.6.3.1
   ATP [cytosol] + H2O [cytosol] + 2-Stearoylglycerophosphocholine [cytosol] → ADP [cytosol] + H+ [cytosol] + Pi [cytosol] + 2-Stearoylglycerophosphocholine [extracellular]
   Genes: ABCA1

8676. Transport of 2-Stearoylglycerophosphocholine, EC 3.6.3.44, 3.6.3.1
   ATP [cytosol] + H2O [cytosol] + 2-Stearoylglycerophosphocholine [cytosol] → ADP [cytosol] + H+ [cytosol] + Pi [cytosol] + 2-Stearoylglycerophosphocholine [extracellular]
   Genes: ATP10A

8677. Transport of 1-Arachidonoyl-Glycero-3-Phosphocholine, EC 3.6.3.44, 3.6.3.1
   ATP [cytosol] + H2O [cytosol] + 1-Arachidonoyl-Glycero-3-Phosphocholine [cytosol] → ADP [cytosol] + H+ [cytosol] + Pi [cytosol] + 1-Arachidonoyl-Glycero-3-Phosphocholine [extracellular]
   Genes: ABCB4

8678. Transport of 1-Arachidonoyl-Glycero-3-Phosphocholine, Vescicular
   1-Arachidonoyl-Glycero-3-Phosphocholine [extracellular] → 1-Arachidonoyl-Glycero-3-Phosphocholine [cytosol]

8679. Transport of 1-Arachidonoyl-Glycero-3-Phosphocholine, EC 3.6.3.44, 3.6.3.1
   ATP [cytosol] + H2O [cytosol] + 1-Arachidonoyl-Glycero-3-Phosphocholine [cytosol] → ADP [cytosol] + H+ [cytosol] + Pi [cytosol] + 1-Arachidonoyl-Glycero-3-Phosphocholine [extracellular]
   Genes: ATP8B1

8680. Transport of 1-Arachidonoyl-Glycero-3-Phosphocholine, EC 3.6.3.44, 3.6.3.1
   ATP [cytosol] + H2O [cytosol] + 1-Arachidonoyl-Glycero-3-Phosphocholine [cytosol] → ADP [cytosol] + H+ [cytosol] + Pi [cytosol] + 1-Arachidonoyl-Glycero-3-Phosphocholine [extracellular]
   Genes: ATP8B2

8681. Transport of 1-Arachidonoyl-Glycero-3-Phosphocholine, EC 3.6.3.44, 3.6.3.1
   ATP [cytosol] + H2O [cytosol] + 1-Arachidonoyl-Glycero-3-Phosphocholine [cytosol] → ADP [cytosol] + H+ [cytosol] + Pi [cytosol] + 1-Arachidonoyl-Glycero-3-Phosphocholine [extracellular]
   Genes: ABCA1

8682. Transport of 1-Arachidonoyl-Glycero-3-Phosphocholine, EC 3.6.3.44, 3.6.3.1
   ATP [cytosol] + H2O [cytosol] + 1-Arachidonoyl-Glycero-3-Phosphocholine [cytosol] → ADP [cytosol] + H+ [cytosol] + Pi [cytosol] + 1-Arachidonoyl-Glycero-3-Phosphocholine [extracellular]
   Genes: ATP10A

8683. Transport of 1-Docosahexaenoylglycerophosphocholine, EC 3.6.3.44, 3.6.3.1
   ATP [cytosol] + H2O [cytosol] + 1-Docosahexaenoylglycerophosphocholine [cytosol] → ADP [cytosol] + H+ [cytosol] + Pi [cytosol] + 1-Docosahexaenoylglycerophosphocholine [extracellular]
   Genes: ABCB4

8684. Transport of 1-Docosahexaenoylglycerophosphocholine, Vescicular
   1-Docosahexaenoylglycerophosphocholine [extracellular] → 1-Docosahexaenoylglycerophosphocholine [cytosol]

8685. Transport of 1-Docosahexaenoylglycerophosphocholine, EC 3.6.3.44, 3.6.3.1
   ATP [cytosol] + H2O [cytosol] + 1-Docosahexaenoylglycerophosphocholine [cytosol] → ADP [cytosol] + H+ [cytosol] + Pi [cytosol] + 1-Docosahexaenoylglycerophosphocholine [extracellular]
   Genes: ATP8B1

8686. Transport of 1-Docosahexaenoylglycerophosphocholine, EC 3.6.3.44, 3.6.3.1
   ATP [cytosol] + H2O [cytosol] + 1-Docosahexaenoylglycerophosphocholine [cytosol] → ADP [cytosol] + H+ [cytosol] + Pi [cytosol] + 1-Docosahexaenoylglycerophosphocholine [extracellular]
   Genes: ATP8B2

8687. Transport of 1-Docosahexaenoylglycerophosphocholine, EC 3.6.3.44, 3.6.3.1
   ATP [cytosol] + H2O [cytosol] + 1-Docosahexaenoylglycerophosphocholine [cytosol] → ADP [cytosol] + H+ [cytosol] + Pi [cytosol] + 1-Docosahexaenoylglycerophosphocholine [extracellular]
   Genes: ABCA1

8688. Transport of 1-Docosahexaenoylglycerophosphocholine, EC 3.6.3.44, 3.6.3.1
   ATP [cytosol] + H2O [cytosol] + 1-Docosahexaenoylglycerophosphocholine [cytosol] → ADP [cytosol] + H+ [cytosol] + Pi [cytosol] + 1-Docosahexaenoylglycerophosphocholine [extracellular]
   Genes: ATP10A